702439.159 (emmamglass/Bacterial_Pathogens_GENRE_Database): Glyoxylate and dicarboxylate metabolism
Organism: Prevotella nigrescens F0103
4 reactions and 10 genes.
The model file names no subsystems; reactions are grouped by the subsystem or pathway that their identifiers have in BiGG, VMH, KEGG or MetaCyc, so a group may be only a fragment of its pathway.
The model names genes by KEGG entries, such as pit:PIN17_A1430. These are probably homologs, not this organism's own genes.

reaction | equation | compartment | EC | gene rule | PMID
Aminomethyltransferase | NAD + Glycine + Tetrahydrofolate <-> 5-10-Methylenetetrahydrofolate + NADH + CO2 + NH3 | cytosol | 1.4.4.2, 1.8.1.4, 2.1.2.10 | pit:PIN17_A1430 or pit:PIN17_A1426 or pit:PIN17_A1428 or pit:PIN17_A1429 or pit:PIN17_A1427 | -
Phosphoglycolate Phosphatase, Glyoxysomal | 2-Phosphoglycolate + H2O -> Phosphate + Glycolate | cytosol | 3.1.3.18 | pmz:HMPREF0659_A7196 or pit:PIN17_A1383 | -
Glycolate dehydrogenase (NAD) | Glycolate + NAD <-> Glyoxalate + NADH + H+ | cytosol | 1.1.1.26, 1.1.1.29, 1.1.99.14 | pit:PIN17_A1380 | -
(S)-2-Hydroxy-Acid Oxidase | O2 + Glycolate -> H2O2 + Glyoxalate | cytosol | 1.1.3.15 | bmur:ABE28_011665 or dms:E8L03_10965 | -